One subsystem of Carnobacterium_maltaromaticum_A42_bc86__testmultiplegenomes.RAST.fbamodel (TheMEMOLab/SalmonMicrobialGenomeAtlas_SMGA), a genome-scale metabolic model of Carnobacterium maltaromaticum: 6 reactions and 11 genes.
The model file names no subsystems; reactions are grouped by the subsystem or pathway that their identifiers have in BiGG, VMH, KEGG or MetaCyc, so a group may be only a fragment of its pathway.

- L-ribulose-5-phosphate <-> D-Xylulose5-phosphate in the cytosol_0. L-ribulose-5-phosphate 4-epimerase (EC 5.1.3.4), encoded by Carnobacterium_maltaromaticum_A42_bc86__testmultiplegenomes.RAST.CDS.1803 or Carnobacterium_maltaromaticum_A42_bc86__testmultiplegenomes.RAST.CDS.1802.
- UTP + Glucose-1-phosphate -> PPi + UDP-glucose in the cytosol_0. UTP:alpha-D-glucose-1-phosphate uridylyltransferase (EC 2.7.7.9), encoded by Carnobacterium_maltaromaticum_A42_bc86__testmultiplegenomes.RAST.CDS.3119 or Carnobacterium_maltaromaticum_A42_bc86__testmultiplegenomes.RAST.CDS.3313.
- H2O + 2 NAD + UDP-glucose <-> 2 NADH + 3 H+ + UDPglucuronate in the cytosol_0. UDP glucose NAD plus 6 oxidoreductase (EC 1.1.1.22), encoded by Carnobacterium_maltaromaticum_A42_bc86__testmultiplegenomes.RAST.CDS.3789 or Carnobacterium_maltaromaticum_A42_bc86__testmultiplegenomes.RAST.CDS.3790.
- H+ + 3-keto-L-gulonate-6-phosphate -> CO2 + L-Xylulose 5-phosphate in the cytosol_0. 3-dehydro-L-gulonate-6-phosphate carboxy-lyase (EC 4.1.1.85), encoded by Carnobacterium_maltaromaticum_A42_bc86__testmultiplegenomes.RAST.CDS.1799 or Carnobacterium_maltaromaticum_A42_bc86__testmultiplegenomes.RAST.CDS.1800.
- L-ribulose-5-phosphate <-> L-Xylulose 5-phosphate in the cytosol_0. L-ribulose-5-phosphate 3-epimerase (EC 5.-.-.-, 5.1.3.1, 5.1.3.22), encoded by Carnobacterium_maltaromaticum_A42_bc86__testmultiplegenomes.RAST.CDS.1801.
- NADP + L-Lyxitol <-> NADPH + H+ + L-Arabinose in the cytosol_0. L-Arabitol:NADP+ 1-oxidoreductase (EC 1.1.1.21), encoded by Carnobacterium_maltaromaticum_A42_bc86__testmultiplegenomes.RAST.CDS.4337 or Carnobacterium_maltaromaticum_A42_bc86__testmultiplegenomes.RAST.CDS.1425.

Subsystem: Pentose and glucuronate interconversions